One subsystem of AGORA2 Escherichia coli KTE147, a genome-scale metabolic model of Escherichia coli KTE147, version 2.01: 17 reactions and 31 genes.

- N-acetylneuraminate => N-acetyl-D-mannosamine + Pyruvate in the cytosol. N-Acetylneuraminate lyase (EC 4.1.3.3), encoded by (WP_000224714.1 or A313_RS13130) or (A313_RS13130 or WP_000224714.1).
- N-acetyl-D-mannosamine + ATP => N-acetyl-D-mannosamine 6-phosphate(2-) + ADP + H+ in the cytosol. N-Acetyl-D-Mannosamine Kinase (EC 2.7.1.60), encoded by A313_RS13145 or WP_001559999.1.
- N-acetyl-D-mannosamine 6-phosphate(2-) <=> N-acetyl-D-glucosamine 6-phosphate(2-) in the cytosol. N-acetylmannosamine 6-phosphate epimerase (EC 5.1.3.9), encoded by A313_RS13140.
- N-acetyl-D-glucosamine 6-phosphate(2-) <=> N-Acetyl-D-glucosamine 1-phosphate in the cytosol. Phosphoacetylglucosamine Mutase (EC 5.4.2.3), encoded by A313_RS07165 or WP_000090642.1 or WP_001605040.1.
- N-Acetyl-D-glucosamine 1-phosphate + H+ + UTP => Diphosphate + UDP-N-acetyl-alpha-D-glucosamine(2-) in the cytosol. UDP-N-Acetylglucosamine Diphosphorylase (EC 2.7.7.23), encoded by 1182726.3.2578_5_4.peg.
- UDP-N-acetyl-alpha-D-glucosamine(2-) <=> UDP-N-acetyl-D-mannosamine in the cytosol. UDP-N-acetylglucosamine 2-epimerase (EC 5.1.3.14), encoded by A313_RS10310 or WP_001469384.1.
- H2O + 2 NAD+ + UDP-N-acetyl-D-mannosamine => 3 H+ + 2 NADH + UDP-N-acetyl-D-mannosaminouronate in the cytosol. UDP-N-acetyl-D-mannosamine oxidoreductase (EC 1.1.1.336), encoded by A313_RS10305 or WP_000006630.1.
- H2O + UDP-N-acetyl-alpha-D-glucosamine(2-) <=> N-acetyl-D-mannosamine + H+ + UDP in the cytosol. UDP-N-acetyl-D-glucosamine 2-epimerase (Hydrolysis) (EC 3.2.1.183, 5.1.3.14, 5.1.3.7), encoded by A313_RS10310 or WP_001469384.1.
- N-acetyl-D-mannosamine + phosphate <=> N-acetyl-D-mannosamine 6-phosphate(2-) + H2O in the cytosol. N-Acetyl-D-mannosamine 6-phosphate hydrolase, encoded by WP_001469461.1.
- UDP-N-acetyl-alpha-D-glucosamine(2-) <=> UDP-N-acetyl-D-galactosamine(2-) in the cytosol. UDP-N-Acetylglucosamine 4-Epimerase (EC 5.1.3.7), encoded by A313_RS03505 or (A313_RS03505 or WP_001265443.1 or A313_RS14420 or A313_RS18790 or A313_RS18750).
- (R)-3-Hydroxytetradecanoyl-[acyl-carrier protein] + UDP-N-acetyl-alpha-D-glucosamine(2-) <=> acyl carrier protein + UDP-3-O-(3-hydroxytetradecanoyl)-N-acetylglucosamine in the cytosol. UDP-N-acetylglucosamine acyltransferase (EC 2.3.1.129), encoded by WP_000565966.1 or A313_RS06155.
- Phosphoenolpyruvate + UDP-N-acetyl-alpha-D-glucosamine(2-) <=> phosphate + UDP-N-acetyl-3-O-(1-carboxyvinyl)-D-glucosamine in the cytosol. UDP-N-acetylglucosamine 1-carboxyvinyltransferase (EC 2.5.1.7), encoded by WP_000357259.1 or A313_RS13280.
- N-acetyl-D-glucosamine 6-phosphate(2-) + H2O => Acetate + D-Glucosamine 6-phosphate in the cytosol. N-Acetylglucosamine-6-Phosphate Deacetylase (EC 3.5.1.25), encoded by WP_000271153.1 or WP_001469255.1 or A313_RS03890.
- D-Glucosamine 6-phosphate + H2O => D-Fructose 6-phosphate + Ammonium in the cytosol. Glucosamine-6-Phosphate Deaminase (EC 3.5.99.6), encoded by A313_RS03885 or WP_001237072.1.
- D-Fructose 6-phosphate + L-glutamine => D-Glucosamine 6-phosphate + L-glutamate in the cytosol. Glutamine-Fructose-6-Phosphate Transaminase (EC 2.6.1.16), encoded by 1182726.3.2577.peg.
- UDP-glucosamine <=> UDP-galactosamine in the cytosol. UDPglucosamine 4-epimerase, encoded by A313_RS03505 or A313_RS18750 or WP_001265443.1 or A313_RS18790 or A313_RS14420.
- ATP + D-Glucosamine => ADP + D-Glucosamine 6-phosphate + H+ in the cytosol. Hexokinase (D-Glucosamine:ATP) (EC 2.7.1.1, 2.7.1.8), encoded by A313_RS18165 or WP_001208114.1.

Subsystem: Aminosugar metabolism